One subsystem of AGORA2 Clostridium botulinum F str Langeland, a genome-scale metabolic model of Clostridium botulinum F str Langeland, version 2.01: 14 reactions and 18 genes.

reaction | equation | compartment | EC | gene rule | PMID
4-Hydroxy-L-threonine synthase | H2O + O-Phospho-4-hydroxy-L-threonine => 4-Hydroxy-L-threonine + phosphate | cytosol | 4.2.3.1 | WP_012099724.1 or CLI_RS08400 | -
4-Hydroxy-L-threonine decarboxylase | 4-Hydroxy-L-threonine + H+ <=> 3-Aminopropane-1,2-diol + CO2 | cytosol | - | WP_011988045.1 | -
Erythrose 4-phosphate dehydrogenase | D-Erythrose 4-phosphate + H2O + NAD+ <=> 4-Phospho-D-erythronate + 2 H+ + NADH | cytosol | 1.2.1.72 | 441772.13.1105.peg | -
Erythronate 4-phosphate (4per) dehydrogenase | 4-Phospho-D-erythronate + NAD+ <=> H+ + NADH + 2-Oxo-3-hydroxy-4-phosphobutanoate | cytosol | 1.1.1.290 | 441772.13.1134_4.peg or 441772.13.3656_4.peg | -
NAD-dependent threonine 4-phosphate dehydrogenase | NAD+ + O-Phospho-4-hydroxy-L-threonine <=> 2-Amino-3-oxo-4-phosphonooxybutyrate + H+ + NADH | cytosol | 1.1.1.262 | 441772.13.2166_7.peg | -
4-hydroxythreonine-4-phosphate dehydrogenase | 2-Amino-3-oxo-4-phosphonooxybutyrate + H+ => 3-Amino-2-oxopropyl phosphate + CO2 | cytosol | 1.1.1.262 | WP_004451569.1 or CLI_RS11045 | -
4-(phosphonooxy)threonine:NAD oxidoreductase | NAD+ + O-Phospho-4-hydroxy-L-threonine <=> 3-Amino-2-oxopropyl phosphate + CO2 + NADH | cytosol | - | CLI_RS11045 or WP_004451569.1 | -
Pyridoxine biosynthesis glutamine amidotransferase | Glyceraldehyde 3-phosphate + L-glutamine + D-ribulose 5-phosphate(2-) => L-glutamate + 3 H2O + H+ + phosphate + Pyridoxal 5-phosphate | cytosol | 2.4.2.- | CLI_RS13920 | -
Pyridoxamine Kinase | ATP + Pyridoxamine => ADP + H+ + Pyridoxamine 5-phosphate | cytosol | 2.7.1.35 | CLI_RS07235 or (WP_012099725.1 or CLI_RS08405) | -
Pyridoxamine 5-Phosphate Oxidase | H2O + O2 + Pyridoxamine 5-phosphate => Hydrogen peroxide + Ammonium + Pyridoxal 5-phosphate | cytosol | 1.4.3.5 | WP_011987594.1 or WP_011987796.1 | -
Pyridoxal Dehydrogenase | H2O + O2 + Pyridoxal => 4-pyridoxate + Hydrogen peroxide | cytosol | 1.2.3.8 | WP_012100640.1 or WP_011987323.1 | -
Pyridoxal Kinase | ATP + Pyridoxal => ADP + H+ + Pyridoxal 5-phosphate | cytosol | 2.7.1.35 | 441772.13.1402_11.peg | -
Pyridoxine Kinase | ATP + Pyridoxine => ADP + H+ + Pyridoxine 5-phosphate | cytosol | 2.7.1.35 | CLI_RS07235 or (WP_012099725.1 or CLI_RS08405) | -
pyridoxine 5-phosphate oxidase (anaerboic | NAD+ + Pyridoxine 5-phosphate => H+ + NADH + Pyridoxal 5-phosphate | cytosol | 1.4.3.5 | - | -

Subsystem: Vitamin B6 metabolism